One subsystem of 6C06 (sirno/niche_expansion_data), a genome-scale metabolic model of an organism or community that the file does not name: 213 reactions and 22 genes (part 2 of 2).
The model file names no subsystems; reactions are grouped by the subsystem or pathway that their identifiers have in BiGG, VMH, KEGG or MetaCyc, so a group may be only a fragment of its pathway.

110. Lysophospholipase L2 (2-acylglycerophosphotidate, n-C18:0), EC 3.1.1.5
   2-octadecanoyl-sn-glycerol 3-phosphate + H2O → Glycerol 3-phosphate + 2 H+ + Octadecanoate (n-C18:0)  (cytosol)
   Genes: SEED_fig_67572_6_peg_2848

111. Lysophospholipase L2 (2-acylglycerophosphotidate, n-C18:1)
   2-octadec-11-enoyl-sn-glycerol 3-phosphate + H2O → Glycerol 3-phosphate + 2 H+ + Octadecenoate (n-C18:1)  (cytosol)
   Genes: SEED_fig_67572_6_peg_2848

112. Lysophospholipase L2 (2-acylglycerophosphoethanolamine, n-C12:0)
   2-Acyl-sn-glycero-3-phosphoethanolamine (n-C12:0) + H2O → Dodecanoate (n-C12:0) + Sn-Glycero-3-phosphoethanolamine + H+  (cytosol)
   Genes: SEED_fig_67572_6_peg_2848

113. Glycerophosphodiester phosphodiesterase (Glycerophosphoethanolamine), EC 3.1.4.46
   Sn-Glycero-3-phosphoethanolamine + H2O → Ethanolamine + Glycerol 3-phosphate + H+  (cytosol)
   Genes: SEED_fig_67572_6_peg_2185

114. Lysophospholipase L2 (2-acylglycerophosphoethanolamine, n-C14:0)
   2-Acyl-sn-glycero-3-phosphoethanolamine (n-C14:0) + H2O → Sn-Glycero-3-phosphoethanolamine + H+ + Tetradecanoate (n-C14:0)  (cytosol)
   Genes: SEED_fig_67572_6_peg_2848

115. Lysophospholipase L2 (2-acylglycerophosphoethanolamine, n-C14:1)
   2-Acyl-sn-glycero-3-phosphoethanolamine (n-C14:1) + H2O → Sn-Glycero-3-phosphoethanolamine + H+ + Tetradecenoate (n-C14:1)  (cytosol)
   Genes: SEED_fig_67572_6_peg_2848

116. Lysophospholipase L2 (2-acylglycerophosphoethanolamine, n-C16:0), EC 3.1.1.5
   2-Acyl-sn-glycero-3-phosphoethanolamine (n-C16:0) + H2O → Sn-Glycero-3-phosphoethanolamine + H+ + Hexadecanoate (n-C16:0)  (cytosol)
   Genes: SEED_fig_67572_6_peg_2848

117. Lysophospholipase L2 (2-acylglycerophosphoethanolamine, n-C16:1)
   2-Acyl-sn-glycero-3-phosphoethanolamine (n-C16:1) + H2O → Sn-Glycero-3-phosphoethanolamine + H+ + Hexadecenoate (n-C16:1)  (cytosol)
   Genes: SEED_fig_67572_6_peg_2848

118. Lysophospholipase L2 (2-acylglycerophosphoethanolamine, n-C18:0), EC 3.1.1.5
   2-Acyl-sn-glycero-3-phosphoethanolamine (n-C18:0) + H2O → Sn-Glycero-3-phosphoethanolamine + H+ + Octadecanoate (n-C18:0)  (cytosol)
   Genes: SEED_fig_67572_6_peg_2848

119. Lysophospholipase L2 (2-acylglycerophosphoethanolamine, n-C18:1)
   2-Acyl-sn-glycero-3-phosphoethanolamine (n-C18:1) + H2O → Sn-Glycero-3-phosphoethanolamine + H+ + Octadecenoate (n-C18:1)  (cytosol)
   Genes: SEED_fig_67572_6_peg_2848

120. Lysophospholipase L2 (2-acylglycerophosphoglycerol, n-C12:0)
   2-Acyl-sn-glycero-3-phosphoglycerol (n-C12:0) + H2O → Dodecanoate (n-C12:0) + Glycerophosphoglycerol + H+  (cytosol)
   Genes: SEED_fig_67572_6_peg_2848

121. Glycerophosphodiester phosphodiesterase (Glycerophosphoglycerol), EC 3.1.4.46
   Glycerophosphoglycerol + H2O → Glycerol + Glycerol 3-phosphate + H+  (cytosol)
   Genes: SEED_fig_67572_6_peg_2185

122. Lysophospholipase L2 (2-acylglycerophosphoglycerol, n-C14:0)
   2-Acyl-sn-glycero-3-phosphoglycerol (n-C14:0) + H2O → Glycerophosphoglycerol + H+ + Tetradecanoate (n-C14:0)  (cytosol)
   Genes: SEED_fig_67572_6_peg_2848

123. Lysophospholipase L2 (2-acylglycerophosphoglycerol, n-C14:1)
   2-Acyl-sn-glycero-3-phosphoglycerol (n-C14:1) + H2O → Glycerophosphoglycerol + H+ + Tetradecenoate (n-C14:1)  (cytosol)
   Genes: SEED_fig_67572_6_peg_2848

124. Lysophospholipase L2 (2-acylglycerophosphoglycerol, n-C16:0)
   2-Acyl-sn-glycero-3-phosphoglycerol (n-C16:0) + H2O → Glycerophosphoglycerol + H+ + Hexadecanoate (n-C16:0)  (cytosol)
   Genes: SEED_fig_67572_6_peg_2848

125. Lysophospholipase L2 (2-acylglycerophosphoglycerol, n-C16:1)
   2-Acyl-sn-glycero-3-phosphoglycerol (n-C16:1) + H2O → Glycerophosphoglycerol + H+ + Hexadecenoate (n-C16:1)  (cytosol)
   Genes: SEED_fig_67572_6_peg_2848

126. Lysophospholipase L2 (2-acylglycerophosphoglycerol, n-C18:0)
   2-Acyl-sn-glycero-3-phosphoglycerol (n-C18:0) + H2O → Glycerophosphoglycerol + H+ + Octadecanoate (n-C18:0)  (cytosol)
   Genes: SEED_fig_67572_6_peg_2848

127. Lysophospholipase L2 (2-acylglycerophosphoglycerol, n-C18:1)
   2-Acyl-sn-glycero-3-phosphoglycerol (n-C18:1) + H2O → Glycerophosphoglycerol + H+ + Octadecenoate (n-C18:1)  (cytosol)
   Genes: SEED_fig_67572_6_peg_2848

128. Phosphatidylglycerol phosphate phosphatase (periplasm, n-C14:0), EC 3.1.3.27
   H2O + Phosphatidylglycerophosphate (didodecanoyl, n-C12:0) → Phosphatidylglycerol (didodecanoyl, n-C12:0) + Phosphate  (periplasm)
   Genes: SEED_fig_67572_6_peg_485

129. Cardiolipin synthase (periplasmic, n-C12:0)
   2 Phosphatidylglycerol (didodecanoyl, n-C12:0) ⇌ Cardiolipin (tetradodecanoyl, n-C12:0) + Glycerol  (periplasm)
   Genes: SEED_fig_67572_6_peg_1851 or SEED_fig_67572_6_peg_2213

130. Cardiolipin hydrolase (periplasm, n-C12:0)
   Cardiolipin (tetradodecanoyl, n-C12:0) + H2O → H+ + 1,2-didodecanoyl-sn-glycerol 3-phosphate + Phosphatidylglycerol (didodecanoyl, n-C12:0)  (periplasm)

131. Phospholipase A1 (phosphatidate, n-C12:0) (periplasm), EC 3.1.1.32
   H2O + 1,2-didodecanoyl-sn-glycerol 3-phosphate → 2-dodecanoyl-sn-glycerol 3-phosphate + Dodecanoate (n-C12:0)  (periplasm)
   Genes: SEED_fig_67572_6_peg_3250

132. Phospholipase A2 (phosphatidate, n-C12:0) (periplasm), EC 3.1.1.4
   H2O + 1,2-didodecanoyl-sn-glycerol 3-phosphate → 1-dodecanoyl-sn-glycerol 3-phosphate + Dodecanoate (n-C12:0) + H+  (periplasm)
   Genes: SEED_fig_67572_6_peg_3250

133. Lysophospholipase L1 (2-acylglycerophosphotidate, n-C12:0) (periplasm), EC 3.1.1.5
   1-dodecanoyl-sn-glycerol 3-phosphate + H2O → Dodecanoate (n-C12:0) + Glycerol 3-phosphate + H+  (periplasm)
   Genes: SEED_fig_67572_6_peg_2537

134. Phospholipase A1 (phosphatidylglycerol, n-C12:0) (periplasm)
   H2O + Phosphatidylglycerol (didodecanoyl, n-C12:0) → 2-Acyl-sn-glycero-3-phosphoglycerol (n-C12:0) + Dodecanoate (n-C12:0) + H+  (periplasm)
   Genes: SEED_fig_67572_6_peg_3250

135. Phospholipase A2 (phosphatidylglycerol, n-C12:0) (periplasm)
   H2O + Phosphatidylglycerol (didodecanoyl, n-C12:0) → 1-Acyl-sn-glycero-3-phosphoglycerol (n-C12:0) + Dodecanoate (n-C12:0) + H+  (periplasm)
   Genes: SEED_fig_67572_6_peg_3250

136. Lysophospholipase L1 (2-acylglycerophosphoglycerol, n-C12:0) (periplasm)
   1-Acyl-sn-glycero-3-phosphoglycerol (n-C12:0) + H2O → Dodecanoate (n-C12:0) + Glycerophosphoglycerol + H+  (periplasm)
   Genes: SEED_fig_67572_6_peg_2537

137. Glycerophosphodiester phosphodiesterase (Glycerophosphoglycerol), EC 3.1.4.46
   Glycerophosphoglycerol + H2O → Glycerol + Glycerol 3-phosphate + H+  (periplasm)
   Genes: SEED_fig_67572_6_peg_2185

138. Cardiolipin synthase (periplasmic, n-C14:0)
   2 Phosphatidylglycerol (ditetradecanoyl, n-C14:0) ⇌ Cardiolipin (tetratetradecanoyl, n-C14:0) + Glycerol  (periplasm)
   Genes: SEED_fig_67572_6_peg_1851 or SEED_fig_67572_6_peg_2213

139. Cardiolipin hydrolase (periplasm, n-C14:0)
   Cardiolipin (tetratetradecanoyl, n-C14:0) + H2O → H+ + 1,2-ditetradecanoyl-sn-glycerol 3-phosphate + Phosphatidylglycerol (ditetradecanoyl, n-C14:0)  (periplasm)

140. Phospholipase A1 (phosphatidate, n-C14:0) (periplasm), EC 3.1.1.32
   H2O + 1,2-ditetradecanoyl-sn-glycerol 3-phosphate → 2-tetradecanoyl-sn-glycerol 3-phosphate + Tetradecanoate (n-C14:0)  (periplasm)
   Genes: SEED_fig_67572_6_peg_3250

141. Phospholipase A2 (phosphatidate, n-C14:0) (periplasm), EC 3.1.1.4
   H2O + 1,2-ditetradecanoyl-sn-glycerol 3-phosphate → 1-tetradecanoyl-sn-glycerol 3-phosphate + H+ + Tetradecanoate (n-C14:0)  (periplasm)
   Genes: SEED_fig_67572_6_peg_3250

142. Lysophospholipase L1 (2-acylglycerophosphotidate, n-C14:0) (periplasm), EC 3.1.1.5
   1-tetradecanoyl-sn-glycerol 3-phosphate + H2O → Glycerol 3-phosphate + H+ + Tetradecanoate (n-C14:0)  (periplasm)
   Genes: SEED_fig_67572_6_peg_2537

143. Phospholipase A1 (phosphatidylglycerol, n-C14:0) (periplasm)
   H2O + Phosphatidylglycerol (ditetradecanoyl, n-C14:0) → 2-Acyl-sn-glycero-3-phosphoglycerol (n-C14:0) + H+ + Tetradecanoate (n-C14:0)  (periplasm)
   Genes: SEED_fig_67572_6_peg_3250

144. Phospholipase A2 (phosphatidylglycerol, n-C14:0) (periplasm)
   H2O + Phosphatidylglycerol (ditetradecanoyl, n-C14:0) → 1-Acyl-sn-glycero-3-phosphoglycerol (n-C14:0) + H+ + Tetradecanoate (n-C14:0)  (periplasm)
   Genes: SEED_fig_67572_6_peg_3250

145. Lysophospholipase L1 (2-acylglycerophosphoglycerol, n-C14:0) (periplasm)
   1-Acyl-sn-glycero-3-phosphoglycerol (n-C14:0) + H2O → Glycerophosphoglycerol + H+ + Tetradecanoate (n-C14:0)  (periplasm)
   Genes: SEED_fig_67572_6_peg_2537

146. Cardiolipin synthase (periplasmic, n-C14:1)
   2 Phosphatidylglycerol (ditetradec-7-enoyl, n-C14:1) ⇌ Cardiolipin (tetratetradec-7-enoyl, n-C14:1) + Glycerol  (periplasm)
   Genes: SEED_fig_67572_6_peg_1851 or SEED_fig_67572_6_peg_2213

147. Cardiolipin hydrolase (periplasm, n-C14:1)
   Cardiolipin (tetratetradec-7-enoyl, n-C14:1) + H2O → H+ + 1,2-ditetradec-7-enoyl-sn-glycerol 3-phosphate + Phosphatidylglycerol (ditetradec-7-enoyl, n-C14:1)  (periplasm)

148. Phospholipase A1 (phosphatidate, n-C14:1) (periplasm), EC 3.1.1.32
   H2O + 1,2-ditetradec-7-enoyl-sn-glycerol 3-phosphate → 2-tetradec-7-enoyl-sn-glycerol 3-phosphate + Tetradecenoate (n-C14:1)  (periplasm)
   Genes: SEED_fig_67572_6_peg_3250

149. Phospholipase A2 (phosphatidate, n-C14:1) (periplasm), EC 3.1.1.4
   H2O + 1,2-ditetradec-7-enoyl-sn-glycerol 3-phosphate → 1-tetradec-7-enoyl-sn-glycerol 3-phosphate + H+ + Tetradecenoate (n-C14:1)  (periplasm)
   Genes: SEED_fig_67572_6_peg_3250

150. Lysophospholipase L1 (2-acylglycerophosphotidate, n-C14:1) (periplasm), EC 3.1.1.5
   1-tetradec-7-enoyl-sn-glycerol 3-phosphate + H2O → Glycerol 3-phosphate + H+ + Tetradecenoate (n-C14:1)  (periplasm)
   Genes: SEED_fig_67572_6_peg_2537

151. Phospholipase A1 (phosphatidylglycerol, n-C14:1) (periplasm)
   H2O + Phosphatidylglycerol (ditetradec-7-enoyl, n-C14:1) → 2-Acyl-sn-glycero-3-phosphoglycerol (n-C14:1) + H+ + Tetradecenoate (n-C14:1)  (periplasm)
   Genes: SEED_fig_67572_6_peg_3250

152. Phospholipase A2 (phosphatidylglycerol, n-C14:1) (periplasm)
   H2O + Phosphatidylglycerol (ditetradec-7-enoyl, n-C14:1) → 1-Acyl-sn-glycero-3-phosphoglycerol (n-C14:1) + H+ + Tetradecenoate (n-C14:1)  (periplasm)
   Genes: SEED_fig_67572_6_peg_3250

153. Lysophospholipase L1 (2-acylglycerophosphoglycerol, n-C14:1) (periplasm)
   1-Acyl-sn-glycero-3-phosphoglycerol (n-C14:1) + H2O → Glycerophosphoglycerol + H+ + Tetradecenoate (n-C14:1)  (periplasm)
   Genes: SEED_fig_67572_6_peg_2537

154. Cardiolipin synthase (periplasmic, n-C16:0)
   2 Phosphatidylglycerol (dihexadecanoyl, n-C16:0) ⇌ Cardiolipin (tetrahexadecanoyl, n-C16:0) + Glycerol  (periplasm)
   Genes: SEED_fig_67572_6_peg_1851 or SEED_fig_67572_6_peg_2213

155. Cardiolipin hydrolase (periplasm, n-C16:0)
   Cardiolipin (tetrahexadecanoyl, n-C16:0) + H2O → H+ + 1,2-dihexadecanoyl-sn-glycerol 3-phosphate + Phosphatidylglycerol (dihexadecanoyl, n-C16:0)  (periplasm)

156. Phospholipase A1 (phosphatidate, n-C16:0) (periplasm), EC 3.1.1.32
   H2O + 1,2-dihexadecanoyl-sn-glycerol 3-phosphate → 2-hexadecanoyl-sn-glycerol 3-phosphate + Hexadecanoate (n-C16:0)  (periplasm)
   Genes: SEED_fig_67572_6_peg_3250

157. Phospholipase A2 (phosphatidate, n-C16:0) (periplasm), EC 3.1.1.4
   H2O + 1,2-dihexadecanoyl-sn-glycerol 3-phosphate → 1-hexadecanoyl-sn-glycerol 3-phosphate + H+ + Hexadecanoate (n-C16:0)  (periplasm)
   Genes: SEED_fig_67572_6_peg_3250

158. Lysophospholipase L1 (2-acylglycerophosphotidate, n-C16:0) (periplasm), EC 3.1.1.5
   1-hexadecanoyl-sn-glycerol 3-phosphate + H2O → Glycerol 3-phosphate + H+ + Hexadecanoate (n-C16:0)  (periplasm)
   Genes: SEED_fig_67572_6_peg_2537

159. Phospholipase A1 (phosphatidylglycerol, n-C16:0) (periplasm)
   H2O + Phosphatidylglycerol (dihexadecanoyl, n-C16:0) → 2-Acyl-sn-glycero-3-phosphoglycerol (n-C16:0) + H+ + Hexadecanoate (n-C16:0)  (periplasm)
   Genes: SEED_fig_67572_6_peg_3250

160. Phospholipase A2 (phosphatidylglycerol, n-C16:0) (periplasm)
   H2O + Phosphatidylglycerol (dihexadecanoyl, n-C16:0) → 1-Acyl-sn-glycero-3-phosphoglycerol (n-C16:0) + H+ + Hexadecanoate (n-C16:0)  (periplasm)
   Genes: SEED_fig_67572_6_peg_3250

161. Lysophospholipase L1 (2-acylglycerophosphoglycerol, n-C16:0) (periplasm)
   1-Acyl-sn-glycero-3-phosphoglycerol (n-C16:0) + H2O → Glycerophosphoglycerol + H+ + Hexadecanoate (n-C16:0)  (periplasm)
   Genes: SEED_fig_67572_6_peg_2537

162. Cardiolipin synthase (periplasmic, n-C16:1)
   2 Phosphatidylglycerol (dihexadec-9-enoyl, n-C16:1) ⇌ Cardiolipin (tetrahexadec-9-enoyl, n-C16:1) + Glycerol  (periplasm)
   Genes: SEED_fig_67572_6_peg_1851 or SEED_fig_67572_6_peg_2213

163. Cardiolipin hydrolase (periplasm, n-C16:1)
   Cardiolipin (tetrahexadec-9-enoyl, n-C16:1) + H2O → H+ + 1,2-dihexadec-9-enoyl-sn-glycerol 3-phosphate + Phosphatidylglycerol (dihexadec-9-enoyl, n-C16:1)  (periplasm)

164. Phospholipase A1 (phosphatidate, n-C16:1) (periplasm)
   H2O + 1,2-dihexadec-9-enoyl-sn-glycerol 3-phosphate → 2-hexadec-9-enoyl-sn-glycerol 3-phosphate + Hexadecenoate (n-C16:1)  (periplasm)
   Genes: SEED_fig_67572_6_peg_3250

165. Phospholipase A2 (phosphatidate, n-C16:1) (periplasm)
   H2O + 1,2-dihexadec-9-enoyl-sn-glycerol 3-phosphate → 1-hexadec-9-enoyl-sn-glycerol 3-phosphate + H+ + Hexadecenoate (n-C16:1)  (periplasm)
   Genes: SEED_fig_67572_6_peg_3250

166. Lysophospholipase L1 (2-acylglycerophosphotidate, n-C16:1) (periplasm)
   1-hexadec-9-enoyl-sn-glycerol 3-phosphate + H2O → Glycerol 3-phosphate + H+ + Hexadecenoate (n-C16:1)  (periplasm)
   Genes: SEED_fig_67572_6_peg_2537

167. Phospholipase A1 (phosphatidylglycerol, n-C16:1) (periplasm)
   H2O + Phosphatidylglycerol (dihexadec-9-enoyl, n-C16:1) → 2-Acyl-sn-glycero-3-phosphoglycerol (n-C16:1) + H+ + Hexadecenoate (n-C16:1)  (periplasm)
   Genes: SEED_fig_67572_6_peg_3250

168. Phospholipase A2 (phosphatidylglycerol, n-C16:1) (periplasm)
   H2O + Phosphatidylglycerol (dihexadec-9-enoyl, n-C16:1) → 1-Acyl-sn-glycero-3-phosphoglycerol (n-C16:1) + H+ + Hexadecenoate (n-C16:1)  (periplasm)
   Genes: SEED_fig_67572_6_peg_3250

169. Lysophospholipase L1 (2-acylglycerophosphoglycerol, n-C16:1) (periplasm)
   1-Acyl-sn-glycero-3-phosphoglycerol (n-C16:1) + H2O → Glycerophosphoglycerol + H+ + Hexadecenoate (n-C16:1)  (periplasm)
   Genes: SEED_fig_67572_6_peg_2537

170. Cardiolipin synthase (periplasmic, n-C18:0)
   2 Phosphatidylglycerol (dioctadecanoyl, n-C18:0) ⇌ Cardiolipin (tetraoctadecanoyl, n-C18:0) + Glycerol  (periplasm)
   Genes: SEED_fig_67572_6_peg_1851 or SEED_fig_67572_6_peg_2213

171. Cardiolipin hydrolase (periplasm, n-C18:0)
   Cardiolipin (tetraoctadecanoyl, n-C18:0) + H2O → H+ + 1,2-dioctadecanoyl-sn-glycerol 3-phosphate + Phosphatidylglycerol (dioctadecanoyl, n-C18:0)  (periplasm)

172. Phospholipase A1 (phosphatidate, n-C18:0) (periplasm), EC 3.1.1.32
   H2O + 1,2-dioctadecanoyl-sn-glycerol 3-phosphate → 2-octadecanoyl-sn-glycerol 3-phosphate + Octadecanoate (n-C18:0)  (periplasm)
   Genes: SEED_fig_67572_6_peg_3250

173. Phospholipase A2 (phosphatidate, n-C18:0) (periplasm), EC 3.1.1.4
   H2O + 1,2-dioctadecanoyl-sn-glycerol 3-phosphate → 1-octadecanoyl-sn-glycerol 3-phosphate + H+ + Octadecanoate (n-C18:0)  (periplasm)
   Genes: SEED_fig_67572_6_peg_3250

174. Lysophospholipase L1 (2-acylglycerophosphotidate, n-C18:0) (periplasm), EC 3.1.1.5
   1-octadecanoyl-sn-glycerol 3-phosphate + H2O → Glycerol 3-phosphate + H+ + Octadecanoate (n-C18:0)  (periplasm)
   Genes: SEED_fig_67572_6_peg_2537

175. Phospholipase A1 (phosphatidylglycerol, n-C18:0) (periplasm)
   H2O + Phosphatidylglycerol (dioctadecanoyl, n-C18:0) → 2-Acyl-sn-glycero-3-phosphoglycerol (n-C18:0) + H+ + Octadecanoate (n-C18:0)  (periplasm)
   Genes: SEED_fig_67572_6_peg_3250

176. Phospholipase A2 (phosphatidylglycerol, n-C18:0) (periplasm)
   H2O + Phosphatidylglycerol (dioctadecanoyl, n-C18:0) → 1-Acyl-sn-glycero-3-phosphoglycerol (n-C18:0) + H+ + Octadecanoate (n-C18:0)  (periplasm)
   Genes: SEED_fig_67572_6_peg_3250

177. Lysophospholipase L1 (2-acylglycerophosphoglycerol, n-C18:0) (periplasm)
   1-Acyl-sn-glycero-3-phosphoglycerol (n-C18:0) + H2O → Glycerophosphoglycerol + H+ + Octadecanoate (n-C18:0)  (periplasm)
   Genes: SEED_fig_67572_6_peg_2537

178. Cardiolipin synthase (periplasmic, n-C18:1)
   2 Phosphatidylglycerol (dioctadec-11-enoyl, n-C18:1) ⇌ Cardiolipin (tetraoctadec-11-enoyl, n-C18:1) + Glycerol  (periplasm)
   Genes: SEED_fig_67572_6_peg_1851 or SEED_fig_67572_6_peg_2213

179. Cardiolipin hydrolase (periplasm, n-C18:1)
   Cardiolipin (tetraoctadec-11-enoyl, n-C18:1) + H2O → H+ + 1,2-dioctadec-11-enoyl-sn-glycerol 3-phosphate + Phosphatidylglycerol (dioctadec-11-enoyl, n-C18:1)  (periplasm)

180. Phospholipase A1 (phosphatidate, n-C18:1) (periplasm)
   H2O + 1,2-dioctadec-11-enoyl-sn-glycerol 3-phosphate → 2-octadec-11-enoyl-sn-glycerol 3-phosphate + Octadecenoate (n-C18:1)  (periplasm)
   Genes: SEED_fig_67572_6_peg_3250

181. Phospholipase A2 (phosphatidate, n-C18:1) (periplasm)
   H2O + 1,2-dioctadec-11-enoyl-sn-glycerol 3-phosphate → 1-octadec-11-enoyl-sn-glycerol 3-phosphate + H+ + Octadecenoate (n-C18:1)  (periplasm)
   Genes: SEED_fig_67572_6_peg_3250

182. Lysophospholipase L1 (2-acylglycerophosphotidate, n-C18:1) (periplasm)
   1-octadec-11-enoyl-sn-glycerol 3-phosphate + H2O → Glycerol 3-phosphate + H+ + Octadecenoate (n-C18:1)  (periplasm)
   Genes: SEED_fig_67572_6_peg_2537

183. Phospholipase A1 (phosphatidylglycerol, n-C18:1) (periplasm)
   H2O + Phosphatidylglycerol (dioctadec-11-enoyl, n-C18:1) → 2-Acyl-sn-glycero-3-phosphoglycerol (n-C18:1) + H+ + Octadecenoate (n-C18:1)  (periplasm)
   Genes: SEED_fig_67572_6_peg_3250

184. Phospholipase A2 (phosphatidylglycerol, n-C18:1) (periplasm)
   H2O + Phosphatidylglycerol (dioctadec-11-enoyl, n-C18:1) → 1-Acyl-sn-glycero-3-phosphoglycerol (n-C18:1) + H+ + Octadecenoate (n-C18:1)  (periplasm)
   Genes: SEED_fig_67572_6_peg_3250

185. Lysophospholipase L1 (2-acylglycerophosphoglycerol, n-C18:1) (periplasm)
   1-Acyl-sn-glycero-3-phosphoglycerol (n-C18:1) + H2O → Glycerophosphoglycerol + H+ + Octadecenoate (n-C18:1)  (periplasm)
   Genes: SEED_fig_67572_6_peg_2537

186. Phosphatidylglycerol phosphate phosphatase (periplasm, n-C14:0)
   H2O + Phosphatidylglycerophosphate (ditetradecanoyl, n-C14:0) → Phosphatidylglycerol (ditetradecanoyl, n-C14:0) + Phosphate  (periplasm)
   Genes: SEED_fig_67572_6_peg_485

187. Phosphatidylglycerol phosphate phosphatase (periplasm, n-C14:1)
   H2O + Phosphatidylglycerophosphate (ditetradec-7-enoyl, n-C14:1) → Phosphatidylglycerol (ditetradec-7-enoyl, n-C14:1) + Phosphate  (periplasm)
   Genes: SEED_fig_67572_6_peg_485

188. Phosphatidylglycerol phosphate phosphatase (periplasm, n-C16:0), EC 3.1.3.27
   H2O + Phosphatidylglycerophosphate (dihexadecanoyl, n-C16:0) → Phosphatidylglycerol (dihexadecanoyl, n-C16:0) + Phosphate  (periplasm)
   Genes: SEED_fig_67572_6_peg_485

189. Phosphatidylglycerol phosphate phosphatase (periplasm, n-C16:1), EC 3.1.3.27
   H2O + Phosphatidylglycerophosphate (dihexadec-9-enoyl, n-C16:1) → Phosphatidylglycerol (dihexadec-9-enoyl, n-C16:1) + Phosphate  (periplasm)
   Genes: SEED_fig_67572_6_peg_485

190. Phosphatidylglycerol phosphate phosphatase (periplasm, n-C18:0), EC 3.1.3.27
   H2O + Phosphatidylglycerophosphate (dioctadecanoyl, n-C18:0) → Phosphatidylglycerol (dioctadecanoyl, n-C18:0) + Phosphate  (periplasm)
   Genes: SEED_fig_67572_6_peg_485

191. Phosphatidylglycerol phosphate phosphatase (periplasm, n-C18:1), EC 3.1.3.27
   H2O + Phosphatidylglycerophosphate (dioctadec-11-enoyl, n-C18:1) → Phosphatidylglycerol (dioctadec-11-enoyl, n-C18:1) + Phosphate  (periplasm)
   Genes: SEED_fig_67572_6_peg_485

192. Phospholipase A1 (phosphatidylethanolamine, n-C12:0) (periplasm)
   H2O + Phosphatidylethanolamine (didodecanoyl, n-C12:0) → 2-Acyl-sn-glycero-3-phosphoethanolamine (n-C12:0) + Dodecanoate (n-C12:0) + H+  (periplasm)
   Genes: SEED_fig_67572_6_peg_3250

193. Phospholipase A1 (phosphatidylethanolamine, n-C14:0) (periplasm)
   H2O + Phosphatidylethanolamine (ditetradecanoyl, n-C14:0) → 2-Acyl-sn-glycero-3-phosphoethanolamine (n-C14:0) + H+ + Tetradecanoate (n-C14:0)  (periplasm)
   Genes: SEED_fig_67572_6_peg_3250

194. Phospholipase A1 (phosphatidylethanolamine, n-C14:1) (periplasm)
   H2O + Phosphatidylethanolamine (ditetradec-7-enoyl, n-C14:1) → 2-Acyl-sn-glycero-3-phosphoethanolamine (n-C14:1) + H+ + Tetradecenoate (n-C14:1)  (periplasm)
   Genes: SEED_fig_67572_6_peg_3250

195. Phospholipase A1 (phosphatidylethanolamine, n-C16:0) (periplasm), EC 3.1.1.32
   H2O + Phosphatidylethanolamine (dihexadecanoyl, n-C16:0) → 2-Acyl-sn-glycero-3-phosphoethanolamine (n-C16:0) + H+ + Hexadecanoate (n-C16:0)  (periplasm)
   Genes: SEED_fig_67572_6_peg_3250

196. Phospholipase A1 (phosphatidylethanolamine, n-C16:1) (periplasm)
   H2O + Phosphatidylethanolamine (dihexadec-9enoyl, n-C16:1) → 2-Acyl-sn-glycero-3-phosphoethanolamine (n-C16:1) + H+ + Hexadecenoate (n-C16:1)  (periplasm)
   Genes: SEED_fig_67572_6_peg_3250

197. Phospholipase A1 (phosphatidylethanolamine, n-C18:0) (periplasm), EC 3.1.1.32
   H2O + Phosphatidylethanolamine (dioctadecanoyl, n-C18:0) → 2-Acyl-sn-glycero-3-phosphoethanolamine (n-C18:0) + H+ + Octadecanoate (n-C18:0)  (periplasm)
   Genes: SEED_fig_67572_6_peg_3250

198. Phospholipase A1 (phosphatidylethanolamine, n-C18:1) (periplasm)
   H2O + Phosphatidylethanolamine (dioctadec-11-enoyl, n-C18:1) → 2-Acyl-sn-glycero-3-phosphoethanolamine (n-C18:1) + H+ + Octadecenoate (n-C18:1)  (periplasm)
   Genes: SEED_fig_67572_6_peg_3250

199. Phospholipase A2 (phosphatidylethanolamine, n-C12:0) (periplasm)
   H2O + Phosphatidylethanolamine (didodecanoyl, n-C12:0) → 1-Acyl-sn-glycero-3-phosphoethanolamine (n-C12:0) + Dodecanoate (n-C12:0) + H+  (periplasm)
   Genes: SEED_fig_67572_6_peg_3250

200. Lysophospholipase L1 (2-acylglycerophosphoethanolamine, n-C12:0) (periplasm)
   1-Acyl-sn-glycero-3-phosphoethanolamine (n-C12:0) + H2O → Dodecanoate (n-C12:0) + Sn-Glycero-3-phosphoethanolamine + H+  (periplasm)
   Genes: SEED_fig_67572_6_peg_2537

201. Glycerophosphodiester phosphodiesterase (Glycerophosphoethanolamine), EC 3.1.4.46
   Sn-Glycero-3-phosphoethanolamine + H2O → Ethanolamine + Glycerol 3-phosphate + H+  (periplasm)
   Genes: SEED_fig_67572_6_peg_2185

202. Phospholipase A2 (phosphatidylethanolamine, n-C14:0) (periplasm)
   H2O + Phosphatidylethanolamine (ditetradecanoyl, n-C14:0) → 1-Acyl-sn-glycero-3-phosphoethanolamine (n-C14:0) + H+ + Tetradecanoate (n-C14:0)  (periplasm)
   Genes: SEED_fig_67572_6_peg_3250

203. Lysophospholipase L1 (2-acylglycerophosphoethanolamine, n-C14:0) (periplasm)
   1-Acyl-sn-glycero-3-phosphoethanolamine (n-C14:0) + H2O → Sn-Glycero-3-phosphoethanolamine + H+ + Tetradecanoate (n-C14:0)  (periplasm)
   Genes: SEED_fig_67572_6_peg_2537

204. Phospholipase A2 (phosphatidylethanolamine, n-C14:1) (periplasm)
   H2O + Phosphatidylethanolamine (ditetradec-7-enoyl, n-C14:1) → 1-Acyl-sn-glycero-3-phosphoethanolamine (n-C14:1) + H+ + Tetradecenoate (n-C14:1)  (periplasm)
   Genes: SEED_fig_67572_6_peg_3250

205. Lysophospholipase L1 (2-acylglycerophosphoethanolamine, n-C14:1) (periplasm)
   1-Acyl-sn-glycero-3-phosphoethanolamine (n-C14:1) + H2O → Sn-Glycero-3-phosphoethanolamine + H+ + Tetradecenoate (n-C14:1)  (periplasm)
   Genes: SEED_fig_67572_6_peg_2537

206. Phospholipase A2 (phosphatidylethanolamine, n-C16:0) (periplasm)
   H2O + Phosphatidylethanolamine (dihexadecanoyl, n-C16:0) → 1-Acyl-sn-glycero-3-phosphoethanolamine (n-C16:0) + H+ + Hexadecanoate (n-C16:0)  (periplasm)
   Genes: SEED_fig_67572_6_peg_3250

207. Lysophospholipase L1 (2-acylglycerophosphoethanolamine, n-C16:0) (periplasm)
   1-Acyl-sn-glycero-3-phosphoethanolamine (n-C16:0) + H2O → Sn-Glycero-3-phosphoethanolamine + H+ + Hexadecanoate (n-C16:0)  (periplasm)
   Genes: SEED_fig_67572_6_peg_2537

208. Phospholipase A2 (phosphatidylethanolamine, n-C16:1) (periplasm)
   H2O + Phosphatidylethanolamine (dihexadec-9enoyl, n-C16:1) → 1-Acyl-sn-glycero-3-phosphoethanolamine (n-C16:1) + H+ + Hexadecenoate (n-C16:1)  (periplasm)
   Genes: SEED_fig_67572_6_peg_3250

209. Lysophospholipase L1 (2-acylglycerophosphoethanolamine, n-C16:1) (periplasm)
   1-Acyl-sn-glycero-3-phosphoethanolamine (n-C16:1) + H2O → Sn-Glycero-3-phosphoethanolamine + H+ + Hexadecenoate (n-C16:1)  (periplasm)
   Genes: SEED_fig_67572_6_peg_2537

210. Phospholipase A2 (phosphatidylethanolamine, n-C18:0) (periplasm)
   H2O + Phosphatidylethanolamine (dioctadecanoyl, n-C18:0) → 1-Acyl-sn-glycero-3-phosphoethanolamine (n-C18:0) + H+ + Octadecanoate (n-C18:0)  (periplasm)
   Genes: SEED_fig_67572_6_peg_3250

211. Lysophospholipase L1 (2-acylglycerophosphoethanolamine, n-C18:0) (periplasm)
   1-Acyl-sn-glycero-3-phosphoethanolamine (n-C18:0) + H2O → Sn-Glycero-3-phosphoethanolamine + H+ + Octadecanoate (n-C18:0)  (periplasm)
   Genes: SEED_fig_67572_6_peg_2537

212. Phospholipase A2 (phosphatidylethanolamine, n-C18:1) (periplasm)
   H2O + Phosphatidylethanolamine (dioctadec-11-enoyl, n-C18:1) → 1-Acyl-sn-glycero-3-phosphoethanolamine (n-C18:1) + H+ + Octadecenoate (n-C18:1)  (periplasm)
   Genes: SEED_fig_67572_6_peg_3250

213. Lysophospholipase L1 (2-acylglycerophosphoethanolamine, n-C18:1) (periplasm)
   1-Acyl-sn-glycero-3-phosphoethanolamine (n-C18:1) + H2O → Sn-Glycero-3-phosphoethanolamine + H+ + Octadecenoate (n-C18:1)  (periplasm)
   Genes: SEED_fig_67572_6_peg_2537

Subsystem: Glycerophospholipid metabolism